bin20.fa_assembly.RAST.mdl (vicru93/Community-scale-metabolic-modelling-in-AD): Glycerophospholipid metabolism
Organism: an organism or community that the file does not name
66 reactions and 18 genes.
The model file names no subsystems; reactions are grouped by the subsystem or pathway that their identifiers have in BiGG, VMH, KEGG or MetaCyc, so a group may be only a fragment of its pathway.

1. Lysophospholipase L1 (2-acylglycerophosphoethanolamine, n-C16:1) (periplasm) (rxn08807_c0), EC 3.1.1.5
   H2O + 1-Acyl-sn-glycero-3-phosphoethanolamine hexadec-9-enoyl <=> H+ + Glycerophosphoethanolamine + hexadecenoate  (cytosol)
   Genes: bin20.fa_assembly.RAST.CDS.201

2. Lysophospholipase L2 (2-acylglycerophosphoethanolamine, n-C12:0) (rxn08838_c0), EC 3.1.1.5
   H2O + 2-Acyl-sn-glycero-3-phosphoethanolamine dodecanoyl <=> H+ + Glycerophosphoethanolamine + ddca  (cytosol)
   Genes: bin20.fa_assembly.RAST.CDS.201

3. Lysophospholipase L1 (2-acylglycerophosphoethanolamine, n-C18:1) (periplasm) (rxn08809_c0), EC 3.1.1.5
   H2O + L-2-Lysophosphatidylethanolamine <=> H+ + Glycerophosphoethanolamine + octadecenoate  (cytosol)
   Genes: bin20.fa_assembly.RAST.CDS.201

4. Lysophospholipase L2 (2-acylglycerophosphoethanolamine, n-C16:0) (rxn08841_c0), EC 3.1.1.5
   H2O + 2-Acyl-sn-glycero-3-phosphoethanolamine (n-C16:0) <=> H+ + Palmitate + Glycerophosphoethanolamine  (cytosol)
   Genes: bin20.fa_assembly.RAST.CDS.201

5. Lysophospholipase L1 (2-acylglycerophosphotidate, n-C16:0) (periplasm) (rxn08799_c0), EC 3.1.1.5
   H2O + 1-hexadecanoyl-sn-glycerol 3-phosphate <=> 2 H+ + Glycerol-3-phosphate + Palmitate  (cytosol)
   Genes: bin20.fa_assembly.RAST.CDS.201

6. Lysophospholipase L2 (2-acylglycerophosphotidate, n-C12:0) (rxn08817_c0), EC 3.1.1.5
   H2O + 2-dodecanoyl-sn-glycerol 3-phosphate <=> 2 H+ + Glycerol-3-phosphate + ddca  (cytosol)
   Genes: bin20.fa_assembly.RAST.CDS.201

7. Lysophospholipase L1 (2-acylglycerophosphotidate, n-C12:0) (periplasm) (rxn08796_c0), EC 3.1.1.5
   H2O + 1-dodecanoyl-sn-glycerol 3-phosphate <=> H+ + Glycerol-3-phosphate + ddca  (cytosol)
   Genes: bin20.fa_assembly.RAST.CDS.201

8. Lysophospholipase L2 (2-acylglycerophosphotidate, n-C18:1) (rxn08823_c0), EC 3.1.1.5
   H2O + 2-octadec-11-enoyl-sn-glycerol 3-phosphate <=> 2 H+ + Glycerol-3-phosphate + octadecenoate  (cytosol)
   Genes: bin20.fa_assembly.RAST.CDS.201

9. Lysophospholipase L1 (2-acylglycerophosphotidate, n-C18:1) (periplasm) (rxn08802_c0), EC 3.1.1.5
   H2O + 1-octadec-11-enoyl-sn-glycerol 3-phosphate <=> 2 H+ + Glycerol-3-phosphate + octadecenoate  (cytosol)
   Genes: bin20.fa_assembly.RAST.CDS.201

10. Lysophospholipase L2 (2-acylglycerophosphotidate, n-C18:0) (rxn08822_c0), EC 3.1.1.5
   H2O + 2-octadecanoyl-sn-glycerol 3-phosphate <=> 2 H+ + Glycerol-3-phosphate + ocdca  (cytosol)
   Genes: bin20.fa_assembly.RAST.CDS.201

11. Lysophospholipase L1 (2-acylglycerophosphotidate, n-C18:0) (periplasm) (rxn08801_c0), EC 3.1.1.5
   H2O + 1-octadecanoyl-sn-glycerol 3-phosphate <=> H+ + Glycerol-3-phosphate + ocdca  (cytosol)
   Genes: bin20.fa_assembly.RAST.CDS.201

12. Lysophospholipase L2 (2-acylglycerophosphotidate, n-C16:1) (rxn08821_c0), EC 3.1.1.5
   H2O + 2-hexadec-9-enoyl-sn-glycerol 3-phosphate <=> 2 H+ + Glycerol-3-phosphate + hexadecenoate  (cytosol)
   Genes: bin20.fa_assembly.RAST.CDS.201

13. glycerol-3-phosphate acyltransferase (C12:0) (rxn08546_c0), EC 2.3.1.15
   Glycerol-3-phosphate + Dodecanoyl-ACP => ACP + 1-dodecanoyl-sn-glycerol 3-phosphate  (cytosol)
   Genes: bin20.fa_assembly.RAST.CDS.1864_mRNA and bin20.fa_assembly.RAST.CDS.1261_mRNA and bin20.fa_assembly.RAST.CDS.1261 and bin20.fa_assembly.RAST.CDS.1864

14. Lysophospholipase L2 (2-acylglycerophosphotidate, n-C16:0) (rxn08820_c0), EC 3.1.1.5
   H2O + 2-hexadecanoyl-sn-glycerol 3-phosphate <=> 2 H+ + Glycerol-3-phosphate + Palmitate  (cytosol)
   Genes: bin20.fa_assembly.RAST.CDS.201

15. Lysophospholipase L2 (2-acylglycerophosphotidate, n-C14:0) (rxn08818_c0), EC 3.1.1.5
   H2O + 2-tetradecanoyl-sn-glycerol 3-phosphate <=> 2 H+ + Glycerol-3-phosphate + Myristic acid  (cytosol)
   Genes: bin20.fa_assembly.RAST.CDS.201

16. Glycerophosphodiester phosphodiesterase (Glycerophosphoserine) (rxn08668_c0), EC 3.1.4.46
   H2O + Glycerophosphoserine <=> L-Serine + H+ + Glycerol-3-phosphate  (cytosol)
   Genes: bin20.fa_assembly.RAST.CDS.987 and bin20.fa_assembly.RAST.CDS.979 and bin20.fa_assembly.RAST.CDS.987_mRNA and bin20.fa_assembly.RAST.CDS.1284 and bin20.fa_assembly.RAST.CDS.979_mRNA and bin20.fa_assembly.RAST.CDS.1284_mRNA

17. Phosphatidylserine syntase (n-C18:0) (rxn09210_c0), EC 2.7.8.8
   L-Serine + CDP-1,2-dioctadecanoylglycerol => CMP + 2 H+ + phosphatidylserine dioctadecanoyl  (cytosol)

18. Phosphatidylserine decarboxylase (n-C18:0) (rxn09202_c0), EC 4.1.1.65
   phosphatidylserine dioctadecanoyl + 2 H+ => CO2 + phosphatidylethanolamine dioctadecanoyl  (cytosol)

19. glycerol-3-phosphate acyltransferase (C14:1) (rxn08548_c0), EC 2.3.1.15
   2 H+ + Glycerol-3-phosphate + Tetradecenoyl-ACP => ACP + 1-tetradec-7-enoyl-sn-glycerol 3-phosphate  (cytosol)
   Genes: bin20.fa_assembly.RAST.CDS.1864_mRNA and bin20.fa_assembly.RAST.CDS.1261_mRNA and bin20.fa_assembly.RAST.CDS.1261 and bin20.fa_assembly.RAST.CDS.1864

20. Lysophospholipase L1 (2-acylglycerophosphotidate, n-C14:1) (periplasm) (rxn08798_c0), EC 3.1.1.5
   H2O + 1-tetradec-7-enoyl-sn-glycerol 3-phosphate => 2 H+ + Glycerol-3-phosphate + tetradecenoate  (cytosol)
   Genes: bin20.fa_assembly.RAST.CDS.201

21. glycerol-3-phosphate acyltransferase (C16:0) (rxn08549_c0), EC 2.3.1.15
   2 H+ + Glycerol-3-phosphate + Palmitoyl-ACP => ACP + 1-hexadecanoyl-sn-glycerol 3-phosphate  (cytosol)
   Genes: bin20.fa_assembly.RAST.CDS.1864_mRNA and bin20.fa_assembly.RAST.CDS.1261_mRNA and bin20.fa_assembly.RAST.CDS.1261 and bin20.fa_assembly.RAST.CDS.1864

22. Lysophospholipase L1 (2-acylglycerophosphotidate, n-C16:1) (periplasm) (rxn08800_c0), EC 3.1.1.5
   H2O + 1-hexadec-9-enoyl-sn-glycerol 3-phosphate <=> 2 H+ + Glycerol-3-phosphate + hexadecenoate  (cytosol)
   Genes: bin20.fa_assembly.RAST.CDS.201

23. Lysophospholipase L1 (2-acylglycerophosphotidate, n-C14:0) (periplasm) (rxn08797_c0), EC 3.1.1.5
   H2O + 1-tetradecanoyl-sn-glycerol 3-phosphate <=> H+ + Glycerol-3-phosphate + Myristic acid  (cytosol)
   Genes: bin20.fa_assembly.RAST.CDS.201

24. Phosphatidylglycerol synthase (n-C18:0) (rxn09113_c0), EC 2.7.8.5
   Glycerol-3-phosphate + CDP-1,2-dioctadecanoylglycerol => CMP + Phosphatidylglycerophosphate dioctadecanoyl  (cytosol)

25. phosphatidylglycerol phosphate phosphatase (n-C18:0) (rxn09106_c0), EC 3.1.3.27
   Phosphatidylglycerophosphate dioctadecanoyl + H2O => Phosphate + H+ + Phosphatidylglycerol dioctadecanoyl  (cytosol)

26. Lysophospholipase L2 (2-acylglycerophosphoethanolamine, n-C14:0) (rxn08839_c0), EC 3.1.1.5
   H2O + 2-Acyl-sn-glycero-3-phosphoethanolamine tetradecanoyl <=> H+ + Glycerophosphoethanolamine + Myristic acid  (cytosol)
   Genes: bin20.fa_assembly.RAST.CDS.201

27. Lysophospholipase L2 (2-acylglycerophosphoethanolamine, n-C18:1) (rxn08844_c0), EC 3.1.1.5
   H2O + 2-Acyl-sn-glycero-3-phosphoethanolamine octadec-11-enoyl <=> H+ + Glycerophosphoethanolamine + octadecenoate  (cytosol)
   Genes: bin20.fa_assembly.RAST.CDS.201

28. Lysophospholipase L2 (2-acylglycerophosphoethanolamine, n-C18:0) (rxn08843_c0), EC 3.1.1.5
   H2O + 2-Acyl-sn-glycero-3-phosphoethanolamine (n-C18:0) <=> H+ + Glycerophosphoethanolamine + ocdca  (cytosol)
   Genes: bin20.fa_assembly.RAST.CDS.201

29. Lysophospholipase L1 (2-acylglycerophosphoethanolamine, n-C14:0) (periplasm) (rxn08804_c0), EC 3.1.1.5
   H2O + 1-Acyl-sn-glycero-3-phosphoethanolamine tetradecanoyl <=> H+ + Glycerophosphoethanolamine + Myristic acid  (cytosol)
   Genes: bin20.fa_assembly.RAST.CDS.201

30. Lysophospholipase L1 (2-acylglycerophosphoethanolamine, n-C12:0) (periplasm) (rxn08803_c0), EC 3.1.1.5
   H2O + 1-Acyl-sn-glycero-3-phosphoethanolamine dodecanoyl <=> H+ + Glycerophosphoethanolamine + ddca  (cytosol)
   Genes: bin20.fa_assembly.RAST.CDS.201

31. sn-Glycero-3-phosphoethanolamine glycerophosphohydrolase (rxn01073_c0), EC 3.1.4.46, 3.1.4.2
   H2O + Glycerophosphoethanolamine => H+ + Glycerol-3-phosphate + Aminoethanol  (cytosol)
   Genes: bin20.fa_assembly.RAST.CDS.987 and bin20.fa_assembly.RAST.CDS.979 and bin20.fa_assembly.RAST.CDS.987_mRNA and bin20.fa_assembly.RAST.CDS.1284 and bin20.fa_assembly.RAST.CDS.979_mRNA and bin20.fa_assembly.RAST.CDS.1284_mRNA

32. Lysophospholipase L1 (2-acylglycerophosphoethanolamine, n-C16:0) (periplasm) (rxn08806_c0), EC 3.1.1.5
   H2O + 1-Acyl-sn-glycero-3-phosphoethanolamine hexadecanoyl <=> H+ + Palmitate + Glycerophosphoethanolamine  (cytosol)
   Genes: bin20.fa_assembly.RAST.CDS.201

33. Lysophospholipase L1 (2-acylglycerophosphoglycerol, n-C16:0) (periplasm) (rxn08813_c0), EC 3.1.1.5
   H2O + 1-Acyl-sn-glycero-3-phosphoglycerol hexadecanoyl <=> H+ + Palmitate + Glycerophosphoglycerol  (cytosol)
   Genes: bin20.fa_assembly.RAST.CDS.201

34. Lysophospholipase L2 (2-acylglycerophosphoglycerol, n-C16:0) (rxn08848_c0), EC 3.1.1.5
   H2O + 2-Acyl-sn-glycero-3-phosphoglycerol hexadecanoyl <=> H+ + Palmitate + Glycerophosphoglycerol  (cytosol)
   Genes: bin20.fa_assembly.RAST.CDS.201

35. Glycerophosphodiester phosphodiesterase (Glycerophosphoglycerol) (rxn08669_c0), EC 3.1.4.46
   H2O + Glycerophosphoglycerol => H+ + Glycerol-3-phosphate + Glycerol  (cytosol)
   Genes: bin20.fa_assembly.RAST.CDS.987 and bin20.fa_assembly.RAST.CDS.979 and bin20.fa_assembly.RAST.CDS.987_mRNA and bin20.fa_assembly.RAST.CDS.1284 and bin20.fa_assembly.RAST.CDS.979_mRNA and bin20.fa_assembly.RAST.CDS.1284_mRNA

36. Lysophospholipase L1 (2-acylglycerophosphoglycerol, n-C16:1) (periplasm) (rxn08814_c0), EC 3.1.1.5
   H2O + 1-Acyl-sn-glycero-3-phosphoglycerol hexadec-9-enoyl <=> H+ + Glycerophosphoglycerol + hexadecenoate  (cytosol)
   Genes: bin20.fa_assembly.RAST.CDS.201

37. Lysophospholipase L2 (2-acylglycerophosphoglycerol, n-C12:0) (rxn08845_c0), EC 3.1.1.5
   H2O + 2-Acyl-sn-glycero-3-phosphoglycerol dodecanoyl <=> H+ + ddca + Glycerophosphoglycerol  (cytosol)
   Genes: bin20.fa_assembly.RAST.CDS.201

38. Lysophospholipase L1 (2-acylglycerophosphoglycerol, n-C12:0) (periplasm) (rxn08810_c0), EC 3.1.1.5
   H2O + 1-Acyl-sn-glycero-3-phosphoglycerol dodecanoyl <=> H+ + ddca + Glycerophosphoglycerol  (cytosol)
   Genes: bin20.fa_assembly.RAST.CDS.201

39. Lysophospholipase L1 (2-acylglycerophosphoglycerol, n-C18:0) (periplasm) (rxn08815_c0), EC 3.1.1.5
   H2O + 1-Acyl-sn-glycero-3-phosphoglycerol octadecanoyl <=> H+ + ocdca + Glycerophosphoglycerol  (cytosol)
   Genes: bin20.fa_assembly.RAST.CDS.201

40. Lysophospholipase L2 (2-acylglycerophosphoglycerol, n-C18:0) (rxn08850_c0), EC 3.1.1.5
   H2O + 2-Acyl-sn-glycero-3-phosphoglycerol octadecanoyl <=> H+ + ocdca + Glycerophosphoglycerol  (cytosol)
   Genes: bin20.fa_assembly.RAST.CDS.201

41. Phospholipase A1 (phosphatidate, n-C18:0) (periplasm) (rxn09128_c0), EC 3.1.1.32
   H+ + ocdca + 2-octadecanoyl-sn-glycerol 3-phosphate => H2O + 1,2-dioctadecanoyl-sn-glycerol 3-phosphate  (cytosol)

42. CDP-diacylglycerol synthetase (n-C18:0) (rxn08311_c0), EC 2.7.7.41
   CTP + 1,2-dioctadecanoyl-sn-glycerol 3-phosphate => PPi + H+ + CDP-1,2-dioctadecanoylglycerol  (cytosol)
   Genes: bin20.fa_assembly.RAST.CDS.750_mRNA and bin20.fa_assembly.RAST.CDS.750

43. Lysophospholipase L1 (2-acylglycerophosphoglycerol, n-C14:1) (periplasm) (rxn08812_c0), EC 3.1.1.5
   H2O + 1-Acyl-sn-glycero-3-phosphoglycerol tetradec-7-enoyl <=> H+ + Glycerophosphoglycerol + tetradecenoate  (cytosol)
   Genes: bin20.fa_assembly.RAST.CDS.201

44. Lysophospholipase L2 (2-acylglycerophosphoglycerol, n-C14:0) (rxn08846_c0), EC 3.1.1.5
   H2O + 2-Acyl-sn-glycero-3-phosphoglycerol tetradecanoyl <=> H+ + Glycerophosphoglycerol + Myristic acid  (cytosol)
   Genes: bin20.fa_assembly.RAST.CDS.201

45. Lysophospholipase L2 (2-acylglycerophosphoglycerol, n-C18:1) (rxn08851_c0), EC 3.1.1.5
   H2O + 2-Acyl-sn-glycero-3-phosphoglycerol octadec-11-enoyl <=> H+ + Glycerophosphoglycerol + octadecenoate  (cytosol)
   Genes: bin20.fa_assembly.RAST.CDS.201

46. Lysophospholipase L1 (2-acylglycerophosphoglycerol, n-C14:0) (periplasm) (rxn08811_c0), EC 3.1.1.5
   H2O + 1-Acyl-sn-glycero-3-phosphoglycerol tetradecanoyl <=> H+ + Glycerophosphoglycerol + Myristic acid  (cytosol)
   Genes: bin20.fa_assembly.RAST.CDS.201

47. Lysophospholipase L1 (2-acylglycerophosphoglycerol, n-C18:1) (periplasm) (rxn08816_c0), EC 3.1.1.5
   H2O + 1-Acyl-sn-glycero-3-phosphoglycerol octadec-11-enoyl <=> H+ + Glycerophosphoglycerol + octadecenoate  (cytosol)
   Genes: bin20.fa_assembly.RAST.CDS.201

48. Lysophospholipase L2 (2-acylglycerophosphoglycerol, n-C16:1) (rxn08849_c0), EC 3.1.1.5
   H2O + 2-Acyl-sn-glycero-3-phosphoglycerol hexadec-9-enoyl <=> H+ + Glycerophosphoglycerol + hexadecenoate  (cytosol)
   Genes: bin20.fa_assembly.RAST.CDS.201

49. Lysophospholipase L2 (2-acylglycerophosphoethanolamine, n-C16:1) (rxn08842_c0), EC 3.1.1.5
   H2O + 2-Acyl-sn-glycero-3-phosphoethanolamine hexadec-9-enoyl <=> H+ + Glycerophosphoethanolamine + hexadecenoate  (cytosol)
   Genes: bin20.fa_assembly.RAST.CDS.201

50. Lysophospholipase L1 (2-acylglycerophosphoethanolamine, n-C14:1) (periplasm) (rxn08805_c0), EC 3.1.1.5
   H2O + 1-Acyl-sn-glycero-3-phosphoethanolamine tetradec-7-enoyl <=> H+ + Glycerophosphoethanolamine + tetradecenoate  (cytosol)
   Genes: bin20.fa_assembly.RAST.CDS.201

51. 1-tetradecanoyl-sn-glycerol 3-phosphate O-acyltransferase (n-C14:0) (rxn08084_c0), EC 2.3.1.51
   H+ + Myristoyl-ACP + 1-tetradecanoyl-sn-glycerol 3-phosphate => ACP + 1,2-ditetradecanoyl-sn-glycerol 3-phosphate  (cytosol)
   Genes: bin20.fa_assembly.RAST.CDS.268_mRNA and bin20.fa_assembly.RAST.CDS.268

52. CDP-diacylglycerol synthetase (n-C14:0) (rxn08307_c0), EC 2.7.7.41
   CTP + 1,2-ditetradecanoyl-sn-glycerol 3-phosphate => PPi + H+ + CDP-1,2-ditetradecanoylglycerol  (cytosol)
   Genes: bin20.fa_assembly.RAST.CDS.750_mRNA and bin20.fa_assembly.RAST.CDS.750

53. CDP-diacylglycerol synthetase (n-C14:1) (rxn08308_c0), EC 2.7.7.41
   CTP + 1,2-ditetradec-7-enoyl-sn-glycerol 3-phosphate => PPi + H+ + CDP-1,2-ditetradec-7-enoylglycerol  (cytosol)
   Genes: bin20.fa_assembly.RAST.CDS.750_mRNA and bin20.fa_assembly.RAST.CDS.750

54. sn-Glycero-3-phosphocholine glycerophosphohydrolase (rxn00758_c0), EC 3.1.4.46, 3.1.4.2
   H2O + Glycerophosphocholine => H+ + Glycerol-3-phosphate + Choline  (cytosol)
   Genes: bin20.fa_assembly.RAST.CDS.987 and bin20.fa_assembly.RAST.CDS.979 and bin20.fa_assembly.RAST.CDS.987_mRNA and bin20.fa_assembly.RAST.CDS.1284 and bin20.fa_assembly.RAST.CDS.979_mRNA and bin20.fa_assembly.RAST.CDS.1284_mRNA

55. apolipoprotein N-acyltransferase (phosphatidylethanolamine, periplasm) (rxn08119_c0)
   applipoprotein + phosphatidylethanolamine dihexadecanoyl <=> H+ + Lipoprotein + 2-Acyl-sn-glycero-3-phosphoethanolamine (n-C16:0)  (cytosol)
   Genes: bin20.fa_assembly.RAST.CDS.812

56. apolipoprotein N-acyltransferase (phosphatidylglycerol, periplasm) (rxn08120_c0)
   applipoprotein + Phosphatidylglycerol dihexadecanoyl <=> H+ + Lipoprotein + 2-Acyl-sn-glycero-3-phosphoglycerol hexadecanoyl  (cytosol)
   Genes: bin20.fa_assembly.RAST.CDS.812

57. CDP-diacylglycerol synthetase (n-C12:0) (rxn08306_c0), EC 2.7.7.41
   CTP + 1,2-didodecanoyl-sn-glycerol 3-phosphate => PPi + H+ + CDP-1,2-didodecanoylglycerol  (cytosol)
   Genes: bin20.fa_assembly.RAST.CDS.750_mRNA and bin20.fa_assembly.RAST.CDS.750

58. CDP-diacylglycerol synthetase (n-C16:1) (rxn08310_c0), EC 2.7.7.41
   CTP + 1,2-dihexadec-9-enoyl-sn-glycerol 3-phosphate => PPi + H+ + CDP-1,2-dihexadec-9-enoylglycerol  (cytosol)
   Genes: bin20.fa_assembly.RAST.CDS.750_mRNA and bin20.fa_assembly.RAST.CDS.750

59. Lysophospholipase L2 (2-acylglycerophosphoglycerol, n-C14:1) (rxn08847_c0), EC 3.1.1.5
   H2O + 2-Acyl-sn-glycero-3-phosphoglycerol tetradec-7-enoyl => H+ + Glycerophosphoglycerol + tetradecenoate  (cytosol)
   Genes: bin20.fa_assembly.RAST.CDS.201

60. 1-octadec-7-enoyl-sn-glycerol 3-phosphate O-acyltransferase (n-C18:1) (rxn08089_c0), EC 2.3.1.51
   H+ + Octadecenoyl-ACP + 1-octadec-11-enoyl-sn-glycerol 3-phosphate => ACP + 1,2-dioctadec-11-enoyl-sn-glycerol 3-phosphate  (cytosol)
   Genes: bin20.fa_assembly.RAST.CDS.268_mRNA and bin20.fa_assembly.RAST.CDS.268

61. CDP-diacylglycerol synthetase (n-C18:1) (rxn08312_c0), EC 2.7.7.41
   CTP + 1,2-dioctadec-11-enoyl-sn-glycerol 3-phosphate => PPi + H+ + CDP-1,2-dioctadec-11-enoylglycerol  (cytosol)
   Genes: bin20.fa_assembly.RAST.CDS.750_mRNA and bin20.fa_assembly.RAST.CDS.750

62. Lysophospholipase L2 (2-acylglycerophosphoethanolamine, n-C14:1) (rxn08840_c0), EC 3.1.1.5
   H2O + 2-Acyl-sn-glycero-3-phosphoethanolamine tetradec-7-enoyl => H+ + Glycerophosphoethanolamine + tetradecenoate  (cytosol)
   Genes: bin20.fa_assembly.RAST.CDS.201

63. CDP-diacylglycerol synthetase (n-C16:0) (rxn08309_c0), EC 2.7.7.41
   CTP + 1,2-dihexadecanoyl-sn-glycerol 3-phosphate => PPi + H+ + CDP-1,2-dihexadecanoylglycerol  (cytosol)
   Genes: bin20.fa_assembly.RAST.CDS.750_mRNA and bin20.fa_assembly.RAST.CDS.750

64. Lysophospholipase L1 (2-acylglycerophosphoethanolamine, n-C18:0) (periplasm) (rxn08808_c0), EC 3.1.1.5
   H2O + H+ + L-2-Lysophosphatidylethanolamine => Glycerophosphoethanolamine + ocdca  (cytosol)
   Genes: bin20.fa_assembly.RAST.CDS.201

65. Lysophospholipase L2 (2-acylglycerophosphotidate, n-C14:1) (rxn08819_c0), EC 3.1.1.5
   H2O + 2-tetradec-7-enoyl-sn-glycerol 3-phosphate => 2 H+ + Glycerol-3-phosphate + tetradecenoate  (cytosol)
   Genes: bin20.fa_assembly.RAST.CDS.201

66. aldose reductase (acetol) (rxn08122_c0)
   NADH + H+ + Acetol <=> NAD + (R)-1,2-Propanediol  (cytosol)
   Genes: bin20.fa_assembly.RAST.CDS.2095_mRNA and bin20.fa_assembly.RAST.CDS.2095